pairedModel_B2R09_Kbase.sbml_C1R06_Kbase (ashi198/FBA_analysis): Exchange
Organism: an organism or community that the file does not name
138 reactions.
The model file names no subsystems; reactions are grouped by the subsystem or pathway that their identifiers have in BiGG, VMH, KEGG or MetaCyc, so a group may be only a fragment of its pathway.

Boundary reactions, compartment u, both ways: H2O; O2; Phosphate; CO2; PPi; NH3; S-Adenosyl-L-methionine; L-Glutamate; 2-Oxoglutarate; D-Glucose; Heme; Mn2+; Glycine; Zn2+; L-Alanine; Succinate; L-Lysine; L-Aspartate; Sulfate; L-Arginine; L-Glutamine; L-Serine; Cu2+; L-Methionine; Ca2+; Ornithine; L-Tryptophan; L-Phenylalanine; H+; L-Tyrosine; Urea; Sucrose; Glycerol-3-phosphate; D-Fructose; L-Cysteine; Uracil; Choline; Cl-; BIOT; Fumarate; L-Leucine; Methanol; D-Alanine; Putrescine; L-Histidine; N-Acetyl-D-glucosamine; Adenine; L-Proline; L-Malate; L-Asparagine; Citrate; D-Mannose; Acetoacetate; Co2+; L-Valine; L-Lactate; L-Threonine; Calomide; Maltose; Thymidine; K+; Taurine; Butyrate; Pyridoxal; Niacin; Riboflavin; Ni2+; Inosine; Uridine; Mg; Spermidine; GLUM; Thiamin; Cytosine; XAN; Guanosine; D-Mannitol; L-Isoleucine; TTP; Cytidine; Folate; L-Cysteate; Deoxyadenosine; Hg2+; BET; Sorbitol; Cbl; PAN; Ala-Ala; TRHL; Na+; Cd2+; Cys-Gly; Salicin; Allantoin; Dulcose; Amylotriose; Maltohexaose; Ciliatine; Isethionate; Vitamin B12; Enterobactin; Ursin; Fe-enterochlin; Pb; Phosphonate; methanesulfonate; crotonobetaine; Butyro-betaine; Sulfoacetate; Fe2+; fe3; MOPS; hexanesulfonate; ethanesulfonate; Gly-Gln; gly-asn-L; ala-L-Thr-L; Ala-Leu; Ala-His; L-alanylglycine; ala-L-glu-L; Ala-Gln; gly-pro-L; gly-asp-L; met-L-ala-L; Gly-Met; gly-glu-L; ala-L-asp-L; butanesulfonate; ARSENOBETAINE; 1,2-Diacyl-sn-glycerol dioctadecanoyl; tungstate; Gly-Cys; Gly-Leu; Gly-Phe; Gly-Tyr; LITHIUM ION.